1247414.3 (emmamglass/Bacterial_Pathogens_GENRE_Database): Sulfur metabolism
Organism: Neisseria gonorrhoeae NG-k51.05
4 reactions and 4 genes.
The model file names no subsystems; reactions are grouped by the subsystem or pathway that their identifiers have in BiGG, VMH, KEGG or MetaCyc, so a group may be only a fragment of its pathway.
Identifiers like sauo:BV401_20315 are KEGG genes, often of other species, which seem to stand in for this genome's matching genes.

- Decylubiquinone + 2 H2S2O3 ⇌ Decylubiquinol + Tetrathionate in the cytosol. thiosulfate:6-decylubiquinone oxidoreductase (EC 1.8.5.2), encoded by sauo:BV401_20315.
- 3-phosphoadenylylsulfate + trdrd ⇌ Adenosine 3-5-bisphosphate + H+ + Sulfite + trdox in the cytosol. Phosphoadenylyl-Sulfate Reductase (Thioredoxin) (EC 1.8.4.8), encoded by mthm:FZP57_04195.
- HCN + H2S2O3 ⇌ Thiocyanate + H+ + Sulfite in the cytosol. thiosulfate:cyanide sulfurtranserase (EC 2.8.1.1), encoded by bri:FDF13_08965.
- 2 Cytochrome c3+ + H2S ⇌ S + H+ + 2 Cytochrome c2+ in the cytosol. hydrogen-sulfide:flavocytochrome c oxidoreductase (EC 1.8.2.3), encoded by azd:CDA09_01115.